One subsystem of BiGGr 562_13545, a genome-scale metabolic model of Escherichia coli (genome 562.13545): 268 reactions and 9 genes (part 2 of 2).
The model file names no subsystems; reactions are grouped by the subsystem or pathway that their identifiers have in BiGG, VMH, KEGG or MetaCyc, so a group may be only a fragment of its pathway.

- N-acetyl-D-glucosamine [extracellular space] ⇌ N-acetyl-D-glucosamine [periplasm]. N-Acetyl-D-glucosamine transport via diffusion (extracellular to periplasm), encoded by NDEOHFAL_00262 or NDEOHFAL_00950 or NDEOHFAL_01462 or NDEOHFAL_02303.
- L-methionine [extracellular space] ⇌ L-methionine [periplasm]. L-methionine transport via diffusion (extracellular to periplasm), encoded by NDEOHFAL_00262 or NDEOHFAL_00950 or NDEOHFAL_01462 or NDEOHFAL_02303.
- D-mannitol [extracellular space] ⇌ D-mannitol [periplasm]. mannitol transport via diffusion (extracellular to periplasm), encoded by NDEOHFAL_01462 or NDEOHFAL_02303 or NDEOHFAL_00262 or NDEOHFAL_00950.
- D-glucopyranose 6-phosphate(2-) [extracellular space] ⇌ D-glucopyranose 6-phosphate(2-) [periplasm]. glucose 6-phosphate transport via diffusion (extracellular to periplasm), encoded by NDEOHFAL_00262 or NDEOHFAL_00950 or NDEOHFAL_01462 or NDEOHFAL_02303.
- sodium(1+) [extracellular space] ⇌ sodium(1+) [periplasm]. sodium transport via diffusion (extracellular to periplasm), encoded by NDEOHFAL_00262 or NDEOHFAL_00950 or NDEOHFAL_01462 or NDEOHFAL_02303.
- molybdate [extracellular space] ⇌ molybdate [periplasm]. molybdate transport via diffusion (extracellular to periplasm), encoded by NDEOHFAL_00262 or NDEOHFAL_00950 or NDEOHFAL_01462 or NDEOHFAL_02303.
- nickel(2+) [extracellular space] ⇌ nickel(2+) [periplasm]. nickel transport via diffusion (extracellular to periplasm), encoded by NDEOHFAL_00262 or NDEOHFAL_00950 or NDEOHFAL_01462 or NDEOHFAL_02303.
- nicotinate [extracellular space] ⇌ nicotinate [periplasm]. Nicotinic acid transport via diffusion (extracellular to periplasm), encoded by NDEOHFAL_00262 or NDEOHFAL_00950 or NDEOHFAL_01462 or NDEOHFAL_02303.
- ammonium [extracellular space] ⇌ ammonium [periplasm]. ammonia transport via diffusion (extracellular to periplasm), encoded by NDEOHFAL_01462 or NDEOHFAL_02303 or NDEOHFAL_00262 or NDEOHFAL_00950.
- hydrogen peroxide [extracellular space] ⇌ hydrogen peroxide [periplasm]. hydrogen peroxide transport via diffusion (external), encoded by NDEOHFAL_00262 or NDEOHFAL_00950 or NDEOHFAL_01462 or NDEOHFAL_02303.
- adenine [extracellular space] ⇌ adenine [periplasm]. adenine transport via diffusion (extracellular to periplasm), encoded by NDEOHFAL_00262 or NDEOHFAL_00950 or NDEOHFAL_01462 or NDEOHFAL_02303.
- arsenite(3-) [extracellular space] ⇌ arsenite(3-) [periplasm]. arsenite transport via diffusion (extracellular to periplasm), encoded by NDEOHFAL_00262 or NDEOHFAL_00950 or NDEOHFAL_01462 or NDEOHFAL_02303.
- agmatinium(2+) [extracellular space] ⇌ agmatinium(2+) [periplasm]. agmatine transport via diffusion (extracellular to periplasm), encoded by NDEOHFAL_00262 or NDEOHFAL_00950 or NDEOHFAL_01462 or NDEOHFAL_02303.
- L-alanine [extracellular space] ⇌ L-alanine [periplasm]. L-alanine transport via diffusion (extracellular to periplasm), encoded by NDEOHFAL_00262 or NDEOHFAL_01462 or NDEOHFAL_02303 or NDEOHFAL_00950.
- beta-alanine [extracellular space] ⇌ beta-alanine [periplasm]. beta-alanine transport via diffusion (extracellular to periplasm), encoded by NDEOHFAL_00262 or NDEOHFAL_00950 or NDEOHFAL_01462 or NDEOHFAL_02303.
- D-alanine [extracellular space] ⇌ D-alanine [periplasm]. D-Alanine transport via diffusion (extracellular to periplasm), encoded by NDEOHFAL_00262 or NDEOHFAL_00950 or NDEOHFAL_01462 or NDEOHFAL_02303.
- 2-(alpha-D-mannosyl)-D-glycerate [extracellular space] ⇌ 2-(alpha-D-mannosyl)-D-glycerate [periplasm]. 2-O-alpha-mannosyl-D-glycerate transport via diffusion (extracellular to periplasm), encoded by NDEOHFAL_00262 or NDEOHFAL_00950 or NDEOHFAL_01462 or NDEOHFAL_02303.
- adenosine 5'-monophosphate(2-) [extracellular space] ⇌ adenosine 5'-monophosphate(2-) [periplasm]. AMP transport via diffusion (extracellular to periplasm), encoded by NDEOHFAL_02303 or NDEOHFAL_00262 or NDEOHFAL_00950 or NDEOHFAL_01462.
- D-fructofuranuronate [extracellular space] ⇌ D-fructofuranuronate [periplasm]. D-fructuronate transport via diffusion (extracellular), encoded by NDEOHFAL_00262 or NDEOHFAL_00950 or NDEOHFAL_01462 or NDEOHFAL_02303.
- aldehydo-L-arabinose [extracellular space] ⇌ aldehydo-L-arabinose [periplasm]. L-arabinose transport via diffusion (extracellular to periplasm), encoded by NDEOHFAL_00262 or NDEOHFAL_00950 or NDEOHFAL_01462 or NDEOHFAL_02303.
- L-argininium(1+) [extracellular space] ⇌ L-argininium(1+) [periplasm]. L-arginine transport via diffusion (extracellular to periplasm), encoded by NDEOHFAL_00262 or NDEOHFAL_00950 or NDEOHFAL_01462 or NDEOHFAL_02303.
- L-ascorbic acid [extracellular space] ⇌ L-ascorbic acid [periplasm]. L-ascorbate transport via diffusion (extracellular to periplasm), encoded by NDEOHFAL_00262 or NDEOHFAL_00950 or NDEOHFAL_01462 or NDEOHFAL_02303.
- D-glycerate [extracellular space] ⇌ D-glycerate [periplasm]. D-glycerate transport via diffusion (extracellular to periplasm), encoded by NDEOHFAL_00262 or NDEOHFAL_00950 or NDEOHFAL_01462 or NDEOHFAL_02303.
- butyrate [extracellular space] ⇌ butyrate [periplasm]. Butyrate transport via diffusion (extracellular to periplasm), encoded by NDEOHFAL_00262 or NDEOHFAL_00950 or NDEOHFAL_01462 or NDEOHFAL_02303.
- choline [extracellular space] ⇌ choline [periplasm]. choline transport via diffusion (extracellular to periplasm), encoded by NDEOHFAL_00262 or NDEOHFAL_00950 or NDEOHFAL_01462 or NDEOHFAL_02303.
- S-methyl-L-methionine [extracellular space] ⇌ S-methyl-L-methionine [periplasm]. S-methyl-L-methionine transport via diffusion (extracellular to periplasm), encoded by NDEOHFAL_00262 or NDEOHFAL_00950 or NDEOHFAL_01462 or NDEOHFAL_02303.
- iron(3+) [extracellular space] ⇌ iron(3+) [periplasm]. iron (III) transport via diffusion (extracellular to periplasm), encoded by NDEOHFAL_00262 or NDEOHFAL_00950 or NDEOHFAL_01462 or NDEOHFAL_02303.
- magnesium(2+) [extracellular space] ⇌ magnesium(2+) [periplasm]. magnesium (Mg+2) transport via diffusion (extracellular to periplasm), encoded by NDEOHFAL_00262 or NDEOHFAL_00950 or NDEOHFAL_01462 or NDEOHFAL_02303.
- zinc(2+) [extracellular space] ⇌ zinc(2+) [periplasm]. zinc (Zn+2) transport via diffusion (extracellular to periplasm), encoded by NDEOHFAL_00262 or NDEOHFAL_00950 or NDEOHFAL_01462 or NDEOHFAL_02303.
- cadmium(2+) [extracellular space] ⇌ cadmium(2+) [periplasm]. cadmium (Cd+2) transport via diffusion (extracellular to periplasm), encoded by NDEOHFAL_00262 or NDEOHFAL_00950 or NDEOHFAL_01462 or NDEOHFAL_02303.
- CO2 [extracellular space] ⇌ CO2 [periplasm]. CO2 transport via diffusion (extracellular to periplasm), encoded by NDEOHFAL_00262 or NDEOHFAL_00950 or NDEOHFAL_01462 or NDEOHFAL_02303.
- (R)-carnitine [extracellular space] ⇌ (R)-carnitine [periplasm]. L-carnitine transport via diffusion (extracellular to periplasm), encoded by NDEOHFAL_00262 or NDEOHFAL_00950 or NDEOHFAL_01462 or NDEOHFAL_02303.
- cobalt(2+) [extracellular space] ⇌ cobalt(2+) [periplasm]. cobalt (Co+2) transport via diffusion (extracellular to periplasm), encoded by NDEOHFAL_00262 or NDEOHFAL_00950 or NDEOHFAL_01462 or NDEOHFAL_02303.
- 2'-deoxyinosine [extracellular space] ⇌ 2'-deoxyinosine [periplasm]. deoxyinosine transport via diffusion (extracellular to periplasm), encoded by NDEOHFAL_00262 or NDEOHFAL_00950 or NDEOHFAL_01462 or NDEOHFAL_02303.
- 2'-deoxyinosine 5'-phosphate(2-) [extracellular space] ⇌ 2'-deoxyinosine 5'-phosphate(2-) [periplasm]. dIMP transport via diffusion (extracellular to periplasm), encoded by NDEOHFAL_00262 or NDEOHFAL_00950 or NDEOHFAL_01462 or NDEOHFAL_02303.
- dimethyl sulfide [extracellular space] ⇌ dimethyl sulfide [periplasm]. Dimethyl sulfide transport via diffusion (extracellular to periplasm), encoded by NDEOHFAL_00262 or NDEOHFAL_00950 or NDEOHFAL_01462 or NDEOHFAL_02303.
- cytosine [extracellular space] ⇌ cytosine [periplasm]. cytosine transport via diffusion (extracellular to periplasm), encoded by NDEOHFAL_00262 or NDEOHFAL_00950 or NDEOHFAL_01462 or NDEOHFAL_02303.
- cyanate [extracellular space] ⇌ cyanate [periplasm]. Cyanate transport via diffusion (extracellular to periplasm), encoded by NDEOHFAL_02303 or NDEOHFAL_00262 or NDEOHFAL_00950 or NDEOHFAL_01462.
- mercury(2+) [extracellular space] ⇌ mercury(2+) [periplasm]. mercury (Hg+2) transport via diffusion (extracellular to periplasm), encoded by NDEOHFAL_00262 or NDEOHFAL_00950 or NDEOHFAL_01462 or NDEOHFAL_02303.
- xanthosine [extracellular space] ⇌ xanthosine [periplasm]. xanthosine transport via diffusion (extracellular to periplasm), encoded by NDEOHFAL_00262 or NDEOHFAL_00950 or NDEOHFAL_01462 or NDEOHFAL_02303.
- L-cysteine zwitterion [extracellular space] ⇌ L-cysteine zwitterion [periplasm]. L-cysteine transport via diffusion (extracellular to periplasm), encoded by NDEOHFAL_00262 or NDEOHFAL_00950 or NDEOHFAL_01462 or NDEOHFAL_02303.
- cytidine [extracellular space] ⇌ cytidine [periplasm]. cytidine transport via diffusion (extracellular to periplasm), encoded by NDEOHFAL_00262 or NDEOHFAL_00950 or NDEOHFAL_01462 or NDEOHFAL_02303.
- dihydroxyacetone [extracellular space] ⇌ dihydroxyacetone [periplasm]. Dihydroxyacetone transport via diffusion (extracellular to periplasm), encoded by NDEOHFAL_00262 or NDEOHFAL_00950 or NDEOHFAL_01462 or NDEOHFAL_02303.
- ethanol [extracellular space] ⇌ ethanol [periplasm]. ethanol transport via diffusion (extracellular to periplasm), encoded by NDEOHFAL_00262 or NDEOHFAL_00950 or NDEOHFAL_01462 or NDEOHFAL_02303.
- decanoate [extracellular space] ⇌ decanoate [periplasm]. Decanoate transport via diffusion (extracellular to periplasm), encoded by NDEOHFAL_00262 or NDEOHFAL_00950 or NDEOHFAL_01462 or NDEOHFAL_02303.
- acetoacetate [extracellular space] ⇌ acetoacetate [periplasm]. acetoacetate transport via diffusion (extracellular to periplasm), encoded by NDEOHFAL_00262 or NDEOHFAL_00950 or NDEOHFAL_01462 or NDEOHFAL_02303.
- 2'-deoxyguanosine [extracellular space] ⇌ 2'-deoxyguanosine [periplasm]. deoxyguanosine transport via diffusion (extracellular to periplasm), encoded by NDEOHFAL_00262 or NDEOHFAL_00950 or NDEOHFAL_01462 or NDEOHFAL_02303.
- hydrogen sulfide [extracellular space] ⇌ hydrogen sulfide [periplasm]. h2s transport via diffusion (extracellular to periplasm), encoded by NDEOHFAL_01462 or NDEOHFAL_02303 or NDEOHFAL_00262 or NDEOHFAL_00950.
- tyraminium [extracellular space] ⇌ tyraminium [periplasm]. tyramine transport via diffusion (extracellular to periplasm), encoded by NDEOHFAL_00262 or NDEOHFAL_00950 or NDEOHFAL_01462 or NDEOHFAL_02303.
- cytidine 5'-monophosphate(2-) [extracellular space] ⇌ cytidine 5'-monophosphate(2-) [periplasm]. CMP transport via diffusion (extracellular to periplasm), encoded by NDEOHFAL_00262 or NDEOHFAL_00950 or NDEOHFAL_01462 or NDEOHFAL_02303.
- dUMP(2-) [extracellular space] ⇌ dUMP(2-) [periplasm]. dUMP transport via diffusion (extracellular to periplasm), encoded by NDEOHFAL_00262 or NDEOHFAL_00950 or NDEOHFAL_01462 or NDEOHFAL_02303.
- 5'-xanthylate(2-) [extracellular space] ⇌ 5'-xanthylate(2-) [periplasm]. XMP transport via diffusion (extracellular to periplasm), encoded by NDEOHFAL_00262 or NDEOHFAL_00950 or NDEOHFAL_01462 or NDEOHFAL_02303.
- formaldehyde [extracellular space] ⇌ formaldehyde [periplasm]. formaldehyde transport via diffusion (extracellular to periplasm), encoded by NDEOHFAL_00262 or NDEOHFAL_00950 or NDEOHFAL_01462 or NDEOHFAL_02303.
- copper(2+) [extracellular space] ⇌ copper(2+) [periplasm]. copper (Cu+2) transport via diffusion (extracellular to periplasm), encoded by NDEOHFAL_01462 or NDEOHFAL_02303 or NDEOHFAL_00262 or NDEOHFAL_00950.
- chloride [extracellular space] ⇌ chloride [periplasm]. chloride (Cl-1) transport via diffusion (extracellular to periplasm), encoded by NDEOHFAL_00262 or NDEOHFAL_00950 or NDEOHFAL_01462 or NDEOHFAL_02303.
- D-cysteine zwitterion [extracellular space] ⇌ D-cysteine zwitterion [periplasm]. D-cysteine transport via diffusion (extracellular to periplasm), encoded by NDEOHFAL_00262 or NDEOHFAL_00950 or NDEOHFAL_01462 or NDEOHFAL_02303.
- guanosine 5'-monophosphate(2-) [extracellular space] ⇌ guanosine 5'-monophosphate(2-) [periplasm]. GMP transport via diffusion (extracellular to periplasm), encoded by NDEOHFAL_02303 or NDEOHFAL_00262 or NDEOHFAL_00950 or NDEOHFAL_01462.
- IMP(2-) [extracellular space] ⇌ IMP(2-) [periplasm]. IMP transport via diffusion (extracellular to periplasm), encoded by NDEOHFAL_00262 or NDEOHFAL_00950 or NDEOHFAL_01462 or NDEOHFAL_02303.
- 1-(sn-glycero-3-O-phosphonato)-1D-myo-inositol [extracellular space] ⇌ 1-(sn-glycero-3-O-phosphonato)-1D-myo-inositol [periplasm]. glycero-3-phospho-1-inositol transport via diffusion (extracellular to periplasm), encoded by NDEOHFAL_00262 or NDEOHFAL_00950 or NDEOHFAL_01462 or NDEOHFAL_02303.
- sn-glycero-3-phosphoglycerol(1-) [extracellular space] ⇌ sn-glycero-3-phosphoglycerol(1-) [periplasm]. glycerophoglycerol transport via diffusion (extracellular to periplasm), encoded by NDEOHFAL_00262 or NDEOHFAL_00950 or NDEOHFAL_01462 or NDEOHFAL_02303.
- glycerophosphatidylethanolamine [extracellular space] ⇌ glycerophosphatidylethanolamine [periplasm]. glycero-3-phosphoethanolamine transport via diffusion (extracellular to periplasm), encoded by NDEOHFAL_00950 or NDEOHFAL_01462 or NDEOHFAL_02303 or NDEOHFAL_00262.
- choline alfoscerate [extracellular space] ⇌ choline alfoscerate [periplasm]. glycero-3-phosphocholine transport via diffusion (extracellular to periplasm), encoded by NDEOHFAL_00262 or NDEOHFAL_00950 or NDEOHFAL_01462 or NDEOHFAL_02303.
- uridine 5'-monophosphate(2-) [extracellular space] ⇌ uridine 5'-monophosphate(2-) [periplasm]. UMP transport via diffusion (extracellular to periplasm), encoded by NDEOHFAL_00950 or NDEOHFAL_01462 or NDEOHFAL_02303 or NDEOHFAL_00262.
- D-glucopyranose 1-phosphate(2-) [extracellular space] ⇌ D-glucopyranose 1-phosphate(2-) [periplasm]. D-glucose 1-phosphate transport via diffusion, encoded by NDEOHFAL_00262 or NDEOHFAL_00950 or NDEOHFAL_01462 or NDEOHFAL_02303.
- shikimate [extracellular space] ⇌ shikimate [periplasm]. shikimate transport via diffusion (extracellular to periplasm), encoded by NDEOHFAL_00262 or NDEOHFAL_00950 or NDEOHFAL_01462 or NDEOHFAL_02303.
- manganese(2+) [extracellular space] ⇌ manganese(2+) [periplasm]. Manganese (Mn+2) transport via diffusion (extracellular to periplasm), encoded by NDEOHFAL_00262 or NDEOHFAL_00950 or NDEOHFAL_01462 or NDEOHFAL_02303.
- alpha-D-galactose 1-phosphate(2-) [extracellular space] ⇌ alpha-D-galactose 1-phosphate(2-) [periplasm]. D-galactose 1-phosphate transport via diffusion (extracellular to periplasm), encoded by NDEOHFAL_00262 or NDEOHFAL_00950 or NDEOHFAL_01462 or NDEOHFAL_02303.
- superoxide [extracellular space] ⇌ superoxide [periplasm]. superoxide anion transport via diffusion (extracellular to periplasm), encoded by NDEOHFAL_01462 or NDEOHFAL_02303 or NDEOHFAL_00262 or NDEOHFAL_00950.
- L-homoserine [extracellular space] ⇌ L-homoserine [periplasm]. L-homoserine transport via diffusion (extracellular to periplasm), encoded by NDEOHFAL_00262 or NDEOHFAL_00950 or NDEOHFAL_01462 or NDEOHFAL_02303.
- sulfur dioxide [extracellular space] ⇌ sulfur dioxide [periplasm]. SO2 transport via diffusion (extracellular to periplasm), encoded by NDEOHFAL_00262 or NDEOHFAL_00950 or NDEOHFAL_01462 or NDEOHFAL_02303.
- 2'-deoxyadenosine 5'-monophosphate(2-) [extracellular space] ⇌ 2'-deoxyadenosine 5'-monophosphate(2-) [periplasm]. dAMP transport via diffusion (extracellular to periplasm), encoded by NDEOHFAL_00262 or NDEOHFAL_00950 or NDEOHFAL_01462 or NDEOHFAL_02303.
- 2'-deoxycytosine 5'-monophosphate(2-) [extracellular space] ⇌ 2'-deoxycytosine 5'-monophosphate(2-) [periplasm]. dCMP transport via diffusion (extracellular to periplasm), encoded by NDEOHFAL_00262 or NDEOHFAL_00950 or NDEOHFAL_01462 or NDEOHFAL_02303.
- 2'-deoxyguanosine 5'-monophosphate(2-) [extracellular space] ⇌ 2'-deoxyguanosine 5'-monophosphate(2-) [periplasm]. dGMP transport via diffusion (extracellular to periplasm), encoded by NDEOHFAL_00262 or NDEOHFAL_00950 or NDEOHFAL_01462 or NDEOHFAL_02303.
- dTMP(2-) [extracellular space] ⇌ dTMP(2-) [periplasm]. dTMP transport via diffusion (extracellular to periplasm), encoded by NDEOHFAL_00262 or NDEOHFAL_00950 or NDEOHFAL_01462 or NDEOHFAL_02303.
- O-acetyl-L-serine [extracellular space] ⇌ O-acetyl-L-serine [periplasm]. O-Acetyl-L-serine transport via diffusion (extracellular to periplasm), encoded by NDEOHFAL_01462 or NDEOHFAL_02303 or NDEOHFAL_00262 or NDEOHFAL_00950.
- D-alanyl-D-alanine zwitterion [extracellular space] ⇌ D-alanyl-D-alanine zwitterion [periplasm]. D-alanyl-D-alanine (DalaDala) transport via diffusion (extracellular to periplasm), encoded by NDEOHFAL_00262 or NDEOHFAL_00950 or NDEOHFAL_01462 or NDEOHFAL_02303.
- (S)-malate(2-) [extracellular space] ⇌ (S)-malate(2-) [periplasm]. Malate transport via diffusion (extracellular to periplasm), encoded by NDEOHFAL_00262 or NDEOHFAL_00950 or NDEOHFAL_01462 or NDEOHFAL_02303.
- nitrate [extracellular space] ⇌ nitrate [periplasm]. nitrate transport via diffusion (extracellular to periplasm), encoded by NDEOHFAL_01462 or NDEOHFAL_00262 or NDEOHFAL_00950 or NDEOHFAL_02303.
- D-ribofuranose [extracellular space] ⇌ D-ribofuranose [periplasm]. ribose transport via diffusion (extracellular to periplasm), encoded by NDEOHFAL_00262 or NDEOHFAL_00950 or NDEOHFAL_01462 or NDEOHFAL_02303.
- thiamine(1+) [extracellular space] ⇌ thiamine(1+) [periplasm]. Thiamine transport via diffusion (extracellular to periplasm), encoded by NDEOHFAL_00262 or NDEOHFAL_00950 or NDEOHFAL_01462 or NDEOHFAL_02303.
- L-xylulose [extracellular space] ⇌ L-xylulose [periplasm]. L-xylulose transport via diffusion (extracellular to periplasm), encoded by NDEOHFAL_00262 or NDEOHFAL_00950 or NDEOHFAL_01462 or NDEOHFAL_02303.
- aldehydo-D-allose [extracellular space] ⇌ aldehydo-D-allose [periplasm]. Allose transport via diffusion (extracellular to periplasm), encoded by NDEOHFAL_00950 or NDEOHFAL_00262 or NDEOHFAL_01462 or NDEOHFAL_02303.
- 3,4-dihydroxyphenylacetaldehyde [extracellular space] ⇌ 3,4-dihydroxyphenylacetaldehyde [periplasm]. dihydroxyphenylacetaldehyde transport via diffusion (extracellular to periplasm), encoded by NDEOHFAL_00262 or NDEOHFAL_00950 or NDEOHFAL_01462 or NDEOHFAL_02303.
- L-proline [extracellular space] ⇌ L-proline [periplasm]. L-proline transport via diffusion (extracellular to periplasm), encoded by NDEOHFAL_01462 or NDEOHFAL_02303 or NDEOHFAL_00262 or NDEOHFAL_00950.
- guanosine [extracellular space] ⇌ guanosine [periplasm]. guanosine transport via diffusion (extracellular to periplasm), encoded by NDEOHFAL_00262 or NDEOHFAL_00950 or NDEOHFAL_01462 or NDEOHFAL_02303.
- D-glucitol [extracellular space] ⇌ D-glucitol [periplasm]. D-sorbitol transport via diffusion (extracellular to periplasm), encoded by NDEOHFAL_00262 or NDEOHFAL_00950 or NDEOHFAL_01462 or NDEOHFAL_02303.
- formate [extracellular space] ⇌ formate [periplasm]. formate transport via diffusion (extracellular to periplasm), encoded by NDEOHFAL_00262 or NDEOHFAL_00950 or NDEOHFAL_01462 or NDEOHFAL_02303.
- 2-oxoglutarate(2-) [extracellular space] ⇌ 2-oxoglutarate(2-) [periplasm]. alpha-ketoglutarate transport via diffusion (extracellular to periplasm), encoded by NDEOHFAL_00262 or NDEOHFAL_00950 or NDEOHFAL_01462 or NDEOHFAL_02303.
- 1-(5-hydroxy-2-oxo-2,3-dihydroimidazol-4-yl)urea [extracellular space] ⇌ 1-(5-hydroxy-2-oxo-2,3-dihydroimidazol-4-yl)urea [periplasm]. allantoin transport via diffusion (extracellular to periplasm), encoded by NDEOHFAL_00262 or NDEOHFAL_00950 or NDEOHFAL_01462 or NDEOHFAL_02303.
- L-asparagine [extracellular space] ⇌ L-asparagine [periplasm]. L-asparagine transport via diffusion (extracellular to periplasm), encoded by NDEOHFAL_00262 or NDEOHFAL_00950 or NDEOHFAL_01462 or NDEOHFAL_02303.
- propanal [extracellular space] ⇌ propanal [periplasm]. propanal transport via diffusion (extracellular to periplasm), encoded by NDEOHFAL_00262 or NDEOHFAL_00950 or NDEOHFAL_01462 or NDEOHFAL_02303.
- calcium(2+) [extracellular space] ⇌ calcium(2+) [periplasm]. calcium (Ca+2) transport via diffusion (extracellular to periplasm) (EC 3.6.3.8), encoded by NDEOHFAL_00262 or NDEOHFAL_00950 or NDEOHFAL_01462 or NDEOHFAL_02303.
- copper(1+) [extracellular space] ⇌ copper(1+) [periplasm]. copper (Cu+1) transport via diffusion (extracellular to periplasm), encoded by NDEOHFAL_00262 or NDEOHFAL_00950 or NDEOHFAL_01462 or NDEOHFAL_02303.
- (R)-propane-1,2-diol [extracellular space] ⇌ (R)-propane-1,2-diol [periplasm]. (R)-Propane-1,2-diol transport via diffusion (extracellular to periplasm), encoded by NDEOHFAL_00262 or NDEOHFAL_00950 or NDEOHFAL_01462 or NDEOHFAL_02303.
- L-prolinylglycine zwitterion [extracellular space] ⇌ L-prolinylglycine zwitterion [periplasm]. L-Prolinylglycine transport via diffusion (extracellular to periplasm), encoded by NDEOHFAL_00262 or NDEOHFAL_00950 or NDEOHFAL_01462 or NDEOHFAL_02303.
- beta-D-fructofuranose 6-phosphate(2-) [extracellular space] ⇌ beta-D-fructofuranose 6-phosphate(2-) [periplasm]. fructose 6-phosphate transport via diffusion (extracellular to periplasm), encoded by NDEOHFAL_00262 or NDEOHFAL_00950 or NDEOHFAL_01462 or NDEOHFAL_02303.
- alpha-D-glucosamine 6-phosphate(1-) [extracellular space] ⇌ alpha-D-glucosamine 6-phosphate(1-) [periplasm]. D-glucosamine 6-phosphate transport via diffusion (extracellular to periplasm), encoded by NDEOHFAL_00262 or NDEOHFAL_00950 or NDEOHFAL_01462 or NDEOHFAL_02303.
- L-cysteinylglycine zwitterion [extracellular space] ⇌ L-cysteinylglycine zwitterion [periplasm]. L-Cysteinylglycine transport via diffusion (extracellular to periplasm), encoded by NDEOHFAL_00262 or NDEOHFAL_00950 or NDEOHFAL_01462 or NDEOHFAL_02303.
- glutathione disulfide(2-) [extracellular space] ⇌ glutathione disulfide(2-) [periplasm]. glutathione (ox) transport via diffusion (extracellular to periplasm), encoded by NDEOHFAL_00262 or NDEOHFAL_00950 or NDEOHFAL_01462 or NDEOHFAL_02303.
- glutathionate(1-) [extracellular space] ⇌ glutathionate(1-) [periplasm]. glutathione transport via diffusion (extracellular to periplasm), encoded by NDEOHFAL_00262 or NDEOHFAL_00950 or NDEOHFAL_01462 or NDEOHFAL_02303.
- L-galactonate [extracellular space] ⇌ L-galactonate [periplasm]. L-galactonate transport via diffusion (extracellular to periplasm), encoded by NDEOHFAL_02303 or NDEOHFAL_01462 or NDEOHFAL_00950 or NDEOHFAL_00262.
- (R)-malate(2-) [extracellular space] ⇌ (R)-malate(2-) [periplasm]. D-Malate transport via diffusion (extracellular to periplasm), encoded by NDEOHFAL_01462 or NDEOHFAL_02303 or NDEOHFAL_00262 or NDEOHFAL_00950.
- orotate [extracellular space] ⇌ orotate [periplasm]. Orotate transport via diffusion (extracellular to periplasm), encoded by NDEOHFAL_01462 or NDEOHFAL_00950 or NDEOHFAL_02303 or NDEOHFAL_00262.
- 5-dehydro-D-gluconate [extracellular space] ⇌ 5-dehydro-D-gluconate [periplasm]. 5-Dehydro-D-gluconate transport via diffusion (extracellular to periplasm), encoded by NDEOHFAL_01462 or NDEOHFAL_00262 or NDEOHFAL_00950 or NDEOHFAL_02303.
- tungstate [extracellular space] ⇌ tungstate [periplasm]. tungstate transport via diffusion (extracellular to periplasm), encoded by NDEOHFAL_00950 or NDEOHFAL_02303 or NDEOHFAL_01462 or NDEOHFAL_00262.
- S-methyl-5-thio-D-ribofuranose [extracellular space] ⇌ S-methyl-5-thio-D-ribofuranose [periplasm]. 5-Methylthio-D-ribose transport via proton diffusion (extracellular to periplasm), encoded by NDEOHFAL_01462 or NDEOHFAL_00950 or NDEOHFAL_02303 or NDEOHFAL_00262.
- propionate [extracellular space] ⇌ propionate [periplasm]. propionate transport via diffusion, encoded by NDEOHFAL_00262 or NDEOHFAL_01462 or NDEOHFAL_00950 or NDEOHFAL_02303.
- psicosyllysine(1+) [extracellular space] ⇌ psicosyllysine(1+) [periplasm]. psicoselysine transporter via diffusion (extracellular), encoded by NDEOHFAL_00950 or NDEOHFAL_02303 or NDEOHFAL_01462 or NDEOHFAL_00262.
- thymine [extracellular space] ⇌ thymine [periplasm]. thymine transport via diffusion (extracellular to periplasm), encoded by NDEOHFAL_00262 or NDEOHFAL_01462 or NDEOHFAL_02303 or NDEOHFAL_00950.
- L-alanyl-D-glutamate(1-) [extracellular space] ⇌ L-alanyl-D-glutamate(1-) [periplasm]. L-alanyl-D-glutamate transport via diffusion (extracellular to periplasm), encoded by NDEOHFAL_02303 or NDEOHFAL_01462 or NDEOHFAL_00262 or NDEOHFAL_00950.
- 3-hydroxypropionate [extracellular space] ⇌ 3-hydroxypropionate [periplasm]. 3-hydroxypropionate transport via diffusion (extracellular to periplasm), encoded by NDEOHFAL_01462 or NDEOHFAL_00950 or NDEOHFAL_02303 or NDEOHFAL_00262.
- minocycline zwitterion [extracellular space] ⇌ minocycline zwitterion [periplasm]. Minocycline transport via diffusion (extracellular to periplasm), encoded by NDEOHFAL_01462 or NDEOHFAL_00262 or NDEOHFAL_00950 or NDEOHFAL_02303.
- doxorubicin [extracellular space] ⇌ doxorubicin [periplasm]. Doxorubicin transport via diffusion (extracellular to periplasm), encoded by NDEOHFAL_00950 or NDEOHFAL_02303 or NDEOHFAL_01462 or NDEOHFAL_00262.
- selenate [extracellular space] ⇌ selenate [periplasm]. selenate transport via diffusion (extracellular to periplasm), encoded by NDEOHFAL_01462 or NDEOHFAL_00950 or NDEOHFAL_02303 or NDEOHFAL_00262.
- methanol [extracellular space] ⇌ methanol [periplasm]. Methanol transport via diffusion (extracellular to periplasm), encoded by NDEOHFAL_00950 or NDEOHFAL_01462 or NDEOHFAL_02303 or NDEOHFAL_00262.
- tetracycline zwitterion [extracellular space] ⇌ tetracycline zwitterion [periplasm]. Tetracycline transport via diffusion (extracellular to periplasm), encoded by NDEOHFAL_00950 or NDEOHFAL_00262 or NDEOHFAL_01462 or NDEOHFAL_02303.
- chloramphenicol [extracellular space] ⇌ chloramphenicol [periplasm]. Chloramphenicol transport via diffusion (extracellular to periplasm), encoded by NDEOHFAL_02303 or NDEOHFAL_00950 or NDEOHFAL_01462 or NDEOHFAL_00262.
- L-alanyl-L-glutamate(1-) [extracellular space] ⇌ L-alanyl-L-glutamate(1-) [periplasm]. L-alanyl-L-glutamate transport via diffusion (extracellular to periplasm), encoded by NDEOHFAL_01462 or NDEOHFAL_00262 or NDEOHFAL_00950 or NDEOHFAL_02303.
- selenite(2-) [extracellular space] ⇌ selenite(2-) [periplasm]. selenite transport via diffusion (extracellular to periplasm), encoded by NDEOHFAL_01462 or NDEOHFAL_00950 or NDEOHFAL_02303 or NDEOHFAL_00262.
- D-tartrate(2-) [extracellular space] ⇌ D-tartrate(2-) [periplasm]. D-tartrate transport via diffusion (extracellular to periplasm), encoded by NDEOHFAL_01462 or NDEOHFAL_02303 or NDEOHFAL_00262 or NDEOHFAL_00950.
- biotinate [extracellular space] ⇌ biotinate [periplasm]. Biotin transport via diffusion (extracellular to periplasm), encoded by NDEOHFAL_02303 or NDEOHFAL_01462 or NDEOHFAL_00262 or NDEOHFAL_00950.
- hydroquinone O-beta-D-glucopyranoside [extracellular space] → hydroquinone O-beta-D-glucopyranoside [periplasm]. arbutin transport via diffusion (extracellular to periplasm), encoded by NDEOHFAL_02303 or NDEOHFAL_00950 or NDEOHFAL_01462 or NDEOHFAL_00262.
- pyridoxal [extracellular space] ⇌ pyridoxal [periplasm]. pyridoxal transport via diffusion (extracellular), encoded by NDEOHFAL_02303 or NDEOHFAL_00950 or NDEOHFAL_01462 or NDEOHFAL_00262.
- pyridoxine [extracellular space] ⇌ pyridoxine [periplasm]. pyridoxine transport via diffusion (extracellular), encoded by NDEOHFAL_02303 or NDEOHFAL_00950 or NDEOHFAL_01462 or NDEOHFAL_00262.
- D-xylonate [extracellular space] ⇌ D-xylonate [periplasm]. D-xylonate transport via diffusion (extracellular), encoded by NDEOHFAL_01462 or NDEOHFAL_00950 or NDEOHFAL_02303.
- pyridoxaminium(1+) [extracellular space] ⇌ pyridoxaminium(1+) [periplasm]. pyridoxamine transport via diffusion (extracellular), encoded by NDEOHFAL_02303 or NDEOHFAL_00950 or NDEOHFAL_01462 or NDEOHFAL_00262.
- pseudouridine [extracellular space] ⇌ pseudouridine [periplasm]. Pseudouridine transport via diffusion (extracellular to periplasm), encoded by NDEOHFAL_00950 or NDEOHFAL_01462 or NDEOHFAL_02303 or NDEOHFAL_00262.
- N,N'-diacetylchitobiose [extracellular space] ⇌ N,N'-diacetylchitobiose [periplasm]. chitobiose transport via diffusion (extracellular to periplasm), encoded by NDEOHFAL_02303 or NDEOHFAL_00950 or NDEOHFAL_01462 or NDEOHFAL_00262 or NDEOHFAL_00696.
- (S)-carnitine [extracellular space] ⇌ (S)-carnitine [periplasm]. D-carnitine transport via diffusion (extracellular to periplasm), encoded by NDEOHFAL_01462 or NDEOHFAL_02303 or NDEOHFAL_00262 or NDEOHFAL_00950.
- cellobiose [extracellular space] ⇌ cellobiose [periplasm]. Cellobiose transport via diffusion (extracellular to periplasm), encoded by NDEOHFAL_00262 or NDEOHFAL_01462 or NDEOHFAL_00950 or NDEOHFAL_02303.
- 7H-purine-2,6,8-triol [extracellular space] ⇌ 7H-purine-2,6,8-triol [periplasm]. uric acid transport, encoded by NDEOHFAL_02303 or NDEOHFAL_00262 or NDEOHFAL_00950 or NDEOHFAL_01462.
- fluoride [periplasm] ⇌ fluoride [extracellular space]. Fluoride transport via diffusion, encoded by NDEOHFAL_00262 or NDEOHFAL_00950 or NDEOHFAL_02303 or NDEOHFAL_01462.
- L-cystine [extracellular space] ⇌ L-cystine [periplasm]. L cystine transport via diffusion extracellular to periplasm, encoded by NDEOHFAL_00950 or NDEOHFAL_00262 or NDEOHFAL_01462 or NDEOHFAL_02303.
- (-)-quinic acid [extracellular space] ⇌ (-)-quinic acid [periplasm]. Quinate transport via diffusion (extracellular to periplasm), encoded by NDEOHFAL_02303 or NDEOHFAL_01462 or NDEOHFAL_00262 or NDEOHFAL_00950.

Subsystem: Transport, Outer Membrane Porin